A KEGG organism pathway
Organism: Anaplasma marginale St. Maries (Prokaryotes > Bacteria > Alphaproteobacteria > Anaplasma)
Genes are placed on KEGG's reference pathway by orthology. The organism may not use every step.

Reaction sequence 1 (genes listed for only part of it):
Step 1: Chorismate <=> 4-Hydroxybenzoate. Reaction R01302. No gene is listed for this step.
Step 2: 4-Hydroxybenzoate + all-trans-Polyprenyl diphosphate => 4-Hydroxy-3-polyprenylbenzoate. all-trans-Polyprenyl diphosphate + 4-Hydroxybenzoate <=> 4-Hydroxy-3-polyprenylbenzoate + Diphosphate (R05000, EC 2.5.1.39). Catalysed by 4-hydroxybenzoate polyprenyltransferase: ubiA (AM876).
Step 3: 4-Hydroxy-3-polyprenylbenzoate => 2-Polyprenylphenol. 2-Polyprenylphenol + CO2 <=> 4-Hydroxy-3-polyprenylbenzoate (R04985, EC 4.1.1.98). Catalysed by 4-hydroxy-3-polyprenylbenzoate decarboxylase: AM1254; flavin prenyltransferase: ubiX (AM645).
Step 4: 2-Polyprenylphenol => 2-Polyprenyl-6-hydroxyphenol. Reaction R08768. No gene is listed for this step.
Step 5: 2-Polyprenyl-6-hydroxyphenol => 2-Polyprenyl-6-methoxyphenol. 2-Polyprenyl-6-hydroxyphenol + S-Adenosyl-L-methionine <=> 2-Polyprenyl-6-methoxyphenol + S-Adenosyl-L-homocysteine (R08769, EC 2.1.1.222). Catalysed by 2-polyprenyl-6-hydroxyphenyl methylase / 3-demethylubiquinone-9 3-methyltransferase: ubiG (AM566), ubiG (AM571).
Step 6: 2-Polyprenyl-6-methoxyphenol => 2-Methoxy-6-all-trans-polyprenyl-1,4-benzoquinol. 2-Polyprenyl-6-methoxyphenol + Oxygen <=> 2-Methoxy-6-all-trans-polyprenyl-1,4-benzoquinol + H2O (R12658, EC 1.14.13.-). Catalysed by 2-octaprenyl-6-methoxyphenol hydroxylase: ubiH (AM1289).
Step 7: 2-Methoxy-6-all-trans-polyprenyl-1,4-benzoquinol => 5-Methoxy-2-methyl-3-(all-trans-polyprenyl)benzene-1,4-diol. S-Adenosyl-L-methionine + 2-Methoxy-6-all-trans-polyprenyl-1,4-benzoquinol <=> S-Adenosyl-L-homocysteine + 5-Methoxy-2-methyl-3-(all-trans-polyprenyl)benzene-1,4-diol (R09737, EC 2.1.1.201). Catalysed by demethylmenaquinone methyltransferase / 2-methoxy-6-polyprenyl-1,4-benzoquinol methylase: ubiE (AM1000).
Step 8: 5-Methoxy-2-methyl-3-(all-trans-polyprenyl)benzene-1,4-diol => 3-Demethylubiquinol. 5-Methoxy-2-methyl-3-(all-trans-polyprenyl)benzene-1,4-diol + Reduced acceptor + Oxygen <=> 3-Demethylubiquinol + Acceptor + H2O (R12067, EC 1.14.99.60). Catalysed by 3-demethoxyubiquinol 3-hydroxylase: coq7 (AM349).
Step 9: 3-Demethylubiquinol => Ubiquinol. S-Adenosyl-L-methionine + 3-Demethylubiquinol <=> S-Adenosyl-L-homocysteine + Ubiquinol (R12657, EC 2.1.1.64). Catalysed by 2-polyprenyl-6-hydroxyphenyl methylase / 3-demethylubiquinone-9 3-methyltransferase: ubiG.

Further reactions:
  Demethylmenaquinol => Menaquinol. Demethylmenaquinol + S-Adenosyl-L-methionine <=> Menaquinol + S-Adenosyl-L-homocysteine (R09736, EC 2.1.1.163). Catalysed by demethylmenaquinone methyltransferase / 2-methoxy-6-polyprenyl-1,4-benzoquinol methylase: ubiE.
  Links 2-Polyprenyl-3-methyl-6-methoxy-1,4-benzoquinone and 2-Polyprenyl-3-methyl-5-hydroxy-6-methoxy-1,4-benzoquinone. 2-Polyprenyl-3-methyl-6-methoxy-1,4-benzoquinone + Reduced acceptor + Oxygen <=> 2-Polyprenyl-3-methyl-5-hydroxy-6-methoxy-1,4-benzoquinone + Acceptor + H2O (R08775, EC 1.14.13.-). Catalysed by 3-demethoxyubiquinol 3-hydroxylase: coq7.
  2-Polyprenyl-6-methoxyphenol + Oxygen <=> 2-Polyprenyl-6-methoxy-1,4-benzoquinone + H2O (R08773, EC 1.14.13.-). Catalysed by 2-octaprenyl-6-methoxyphenol hydroxylase: ubiH.
  2-Polyprenyl-6-methoxy-1,4-benzoquinone + S-Adenosyl-L-methionine <=> 2-Polyprenyl-3-methyl-6-methoxy-1,4-benzoquinone + S-Adenosyl-L-homocysteine (R08774). Catalysed by demethylmenaquinone methyltransferase / 2-methoxy-6-polyprenyl-1,4-benzoquinol methylase: ubiE.

Name of this pathway: Ubiquinone and other terpenoid-quinone biosynthesis - Anaplasma marginale St. Maries
KEGG pathway ama00130
Class: Metabolism > Metabolism of cofactors and vitamins

Ubiquinone (UQ), also called coenzyme Q, and plastoquinone (PQ) are electron carriers in oxidative phosphorylation and photosynthesis, respectively. The quinoid nucleus of ubiquinone is derived from the shikimate pathway; 4-hydroxybenzoate is directly formed from chorismate in bacteria, while it can be formed from either chorismate or tyrosine in yeast. The following biosynthesis of terpenoid moiety involves reactions of prenylation, decarboxylation, and three hydroxylations alternating with three methylations. The order of these reactions are somewhat different between bacteria and yeast. Phylloquinone (vitamin K1), menaquinone (vitamin K2), and tocopherol (vitamin E) are fat-soluble vitamins. Phylloquinone is a compound present in all photosynthetic plants serving as a cofactor for photosystem I-mediated electron transport. Menaquinone is an obligatory component of the electron-transfer pathway in bacteria.
